A KEGG organism pathway
Organism: Salmonella enterica subsp. enterica serovar Heidelberg 41578 (Prokaryotes > Bacteria > Enterobacteria > Salmonella)
Derived from the reference map by orthology, which does not show that the pathway is active here.

[Reaction sequence 1]
Step 1: L-Glutamate => L-Glutamyl-tRNA(Glu). tRNA(Glu) + L-Glutamate + ATP <=> L-Glutamyl-tRNA(Glu) + Diphosphate + AMP (R05578, EC 6.1.1.17). Catalysed by glutamyl-tRNA synthetase: gltX (SEEH1578_21405).
Step 2: L-Glutamyl-tRNA(Glu) => (S)-4-Amino-5-oxopentanoate. L-Glutamyl-tRNA(Glu) + NADPH + H+ <=> (S)-4-Amino-5-oxopentanoate + tRNA(Glu) + NADP+ (R04109, EC 1.2.1.70). Catalysed by glutamyl-tRNA reductase: hemA (SEEH1578_18140).
Step 3: (S)-4-Amino-5-oxopentanoate => 5-Aminolevulinate. 5-Aminolevulinate <=> (S)-4-Amino-5-oxopentanoate (R02272, EC 5.4.3.8). Catalysed by glutamate-1-semialdehyde 2,1-aminomutase: SEEH1578_10130.
Step 4: 5-Aminolevulinate => Porphobilinogen. 2 5-Aminolevulinate <=> Porphobilinogen + 2 H2O (R00036, EC 4.2.1.24). Catalysed by porphobilinogen synthase: SEEH1578_11280.
Step 5: Porphobilinogen => Hydroxymethylbilane. 4 Porphobilinogen + H2O <=> Hydroxymethylbilane + 4 Ammonia (R00084, EC 2.5.1.61). Catalysed by hydroxymethylbilane synthase: hemC (SEEH1578_05785).
Step 6: Hydroxymethylbilane => Uroporphyrinogen III. Hydroxymethylbilane <=> Uroporphyrinogen III + H2O (R03165, EC 4.2.1.75). Catalysed by uroporphyrinogen-III synthase: hemD (SEEH1578_05780).
Step 7: Uroporphyrinogen III => Coproporphyrinogen III. Uroporphyrinogen III <=> Coproporphyrinogen III + 4 CO2 (R03197, EC 4.1.1.37). Catalysed by uroporphyrinogen decarboxylase: hemE (SEEH1578_07015).
Step 8: Coproporphyrinogen III => Protoporphyrinogen IX. Coproporphyrinogen III + Oxygen <=> Protoporphyrinogen IX + 2 CO2 + 2 H2O (R03220, EC 1.3.3.3). Catalysed by coproporphyrinogen III oxidase: SEEH1578_21580. Alternatively: Coproporphyrinogen III + 2 S-Adenosyl-L-methionine <=> Protoporphyrinogen IX + 2 CO2 + 2 L-Methionine + 2 5'-Deoxyadenosine (R06895, EC 1.3.98.3). Catalysed by oxygen-independent coproporphyrinogen III oxidase: SEEH1578_06070.
Step 9: Protoporphyrinogen IX => Protoporphyrin. Protoporphyrinogen IX + 3 Quinone <=> Protoporphyrin + 3 Hydroquinone (R09489, EC 1.3.5.3). Catalysed by menaquinone-dependent protoporphyrinogen oxidase: hemG (SEEH1578_06015).
Step 10: Protoporphyrin => Heme. Protoporphyrin + Fe2+ <=> Heme + 2 H+ (R00310, EC 4.98.1.1). Catalysed by protoporphyrin/coproporphyrin ferrochelatase: hemH (SEEH1578_11880).

[Reaction sequence 2]
Step 1: Cob(II)yrinate a,c diamide => Adenosyl cobyrinate a,c diamide. 2 ATP + 2 Cob(II)yrinate a,c diamide + [Reduced NADPH---hemoprotein reductase] <=> 2 Triphosphate + 2 Adenosyl cobyrinate a,c diamide + [Oxidized NADPH---hemoprotein reductase] (R12184, EC 2.5.1.17). Catalysed by cob(I)alamin adenosyltransferase: SEEH1578_17865.
Step 2: Adenosyl cobyrinate a,c diamide => Adenosyl cobyrinate hexaamide. Adenosyl cobyrinate a,c diamide + 4 L-Glutamine + 4 ATP + 4 H2O <=> Adenosyl cobyrinate hexaamide + 4 L-Glutamate + 4 Orthophosphate + 4 ADP (R05225, EC 6.3.5.10). Catalysed by adenosylcobyric acid synthase: SEEH1578_19375.
Step 3: Adenosyl cobyrinate hexaamide => Adenosyl cobinamide. ATP + Adenosyl cobyrinate hexaamide + (R)-1-Aminopropan-2-ol <=> ADP + Orthophosphate + Adenosyl cobinamide (R07302, EC 6.3.1.10). Catalysed by adenosylcobinamide-phosphate synthase: SEEH1578_19450.
Step 4: Adenosyl cobinamide => Adenosyl cobinamide phosphate. Adenosyl cobinamide + ATP <=> Adenosyl cobinamide phosphate + ADP (R05221, EC 2.7.1.156). Catalysed by adenosylcobinamide kinase / adenosylcobinamide-phosphate guanylyltransferase: cobU (SEEH1578_19370). Alternatively: Adenosyl cobinamide + GTP <=> Adenosyl cobinamide phosphate + GDP (R06558, EC 2.7.1.156). Catalysed by adenosylcobinamide kinase / adenosylcobinamide-phosphate guanylyltransferase: cobU.
- Alternative to steps 3-4: Adenosyl cobyrinate hexaamide => Adenosyl cobinamide phosphate. Adenosyl cobyrinate hexaamide + D-1-Aminopropan-2-ol O-phosphate + ATP <=> Adenosyl cobinamide phosphate + ADP + Orthophosphate (R06529, EC 6.3.1.10). Catalysed by adenosylcobinamide-phosphate synthase: SEEH1578_19450.
Step 5: Adenosyl cobinamide phosphate => Adenosine-GDP-cobinamide. Adenosyl cobinamide phosphate + GTP <=> Adenosine-GDP-cobinamide + Diphosphate (R05222, EC 2.7.7.62). Catalysed by adenosylcobinamide kinase / adenosylcobinamide-phosphate guanylyltransferase: cobU.
Step 6: New starting compound: Dimethylbenzimidazole => N1-(5-Phospho-alpha-D-ribosyl)-5,6-dimethylbenzimidazole. Nicotinate D-ribonucleotide + Dimethylbenzimidazole <=> Nicotinate + N1-(5-Phospho-alpha-D-ribosyl)-5,6-dimethylbenzimidazole + H+ (R04148, EC 2.4.2.21). Catalysed by nicotinate-nucleotide--dimethylbenzimidazole phosphoribosyltransferase: cobT (SEEH1578_19360).
Step 7: N1-(5-Phospho-alpha-D-ribosyl)-5,6-dimethylbenzimidazole => alpha-Ribazole. N1-(5-Phospho-alpha-D-ribosyl)-5,6-dimethylbenzimidazole + H2O <=> alpha-Ribazole + Orthophosphate (R04594, EC 3.1.3.73). Catalysed by alpha-ribazole phosphatase: SEEH1578_12650.
Step 8: Adenosine-GDP-cobinamide + alpha-Ribazole => Cobamide coenzyme. Cobamide coenzyme + GMP <=> Adenosine-GDP-cobinamide + alpha-Ribazole (R05223, EC 2.7.8.26). Catalysed by adenosylcobinamide-GDP ribazoletransferase: cobS (SEEH1578_19365).

[Reaction sequence 3]
Step 1: L-Glutamyl-tRNA(Glu) => (S)-4-Amino-5-oxopentanoate. Reaction R04109 (hemA), as in step 2 of reaction sequence 1.
Step 2: (S)-4-Amino-5-oxopentanoate => 5-Aminolevulinate. Reaction R02272 (SEEH1578_10130), as in step 3 of reaction sequence 1.
Step 3: 5-Aminolevulinate => Porphobilinogen. Reaction R00036 (SEEH1578_11280), as in step 4 of reaction sequence 1.
Step 4: Porphobilinogen => Hydroxymethylbilane. Reaction R00084 (hemC), as in step 5 of reaction sequence 1.
Step 5: Hydroxymethylbilane => Uroporphyrinogen III. Reaction R03165 (hemD), as in step 6 of reaction sequence 1.
Step 6: Uroporphyrinogen III => Precorrin 2. 2 S-Adenosyl-L-methionine + Uroporphyrinogen III <=> 2 S-Adenosyl-L-homocysteine + Precorrin 2 (R03194, EC 2.1.1.107). Catalysed by uroporphyrin-III C-methyltransferase / precorrin-2 dehydrogenase / sirohydrochlorin ferrochelatase: cysG (SEEH1578_03470); uroporphyrin-III C-methyltransferase: SEEH1578_05775.
Step 7: Precorrin 2 => Sirohydrochlorin. Precorrin 2 + NAD+ <=> Sirohydrochlorin + NADH + H+ (R03947, EC 1.3.1.76). Catalysed by uroporphyrin-III C-methyltransferase / precorrin-2 dehydrogenase / sirohydrochlorin ferrochelatase: cysG.
Step 8: Sirohydrochlorin => Siroheme. Siroheme + 2 H+ <=> Fe2+ + Sirohydrochlorin (R02864, EC 4.99.1.4). Catalysed by uroporphyrin-III C-methyltransferase / precorrin-2 dehydrogenase / sirohydrochlorin ferrochelatase: cysG.

[Reaction sequence 4]
Step 1: Uroporphyrinogen III => Precorrin 2. Reaction R03194 (cysG, SEEH1578_05775), as in step 6 of reaction sequence 3.
Step 2: Precorrin 2 => Sirohydrochlorin. Reaction R03947 (cysG), as in step 7 of reaction sequence 3.
Step 3: Sirohydrochlorin => Cobalt-sirohydrochlorin. Sirohydrochlorin + Cobalt ion <=> Cobalt-sirohydrochlorin + 2 H+ (R05807, EC 4.99.1.3). Catalysed by sirohydrochlorin cobaltochelatase: SEEH1578_19405.
Step 4: Cobalt-sirohydrochlorin => Cobalt-factor III. Cobalt-sirohydrochlorin + S-Adenosyl-L-methionine <=> Cobalt-factor III + S-Adenosyl-L-homocysteine (R05808, EC 2.1.1.151). Catalysed by precorrin-2/cobalt-factor-2 C20-methyltransferase: SEEH1578_19400.
Step 5: Cobalt-factor III => Cobalt-precorrin 4. S-Adenosyl-L-methionine + Cobalt-factor III + Reduced acceptor <=> S-Adenosyl-L-homocysteine + Cobalt-precorrin 4 + Acceptor (R11580, EC 2.1.1.272). Catalysed by precorrin-3B C17-methyltransferase / cobalt-factor III methyltransferase: cbiH (SEEH1578_19415).
Step 6: Cobalt-precorrin 4 => Cobalt-precorrin 5A. Cobalt-precorrin 4 + S-Adenosyl-L-methionine <=> Cobalt-precorrin 5A + S-Adenosyl-L-homocysteine (R05810, EC 2.1.1.271). Catalysed by precorrin-4/cobalt-precorrin-4 C11-methyltransferase: cbiF (SEEH1578_19425).
Step 7: Cobalt-precorrin 5A => Cobalt-precorrin 5B. Cobalt-precorrin 5A + H2O <=> Cobalt-precorrin 5B + Acetaldehyde (R07772, EC 3.7.1.12). Catalysed by cobalt-precorrin 5A hydrolase: SEEH1578_19420.
Step 8: Cobalt-precorrin 5B => Cobalt-precorrin 6. Cobalt-precorrin 5B + S-Adenosyl-L-methionine <=> Cobalt-precorrin 6 + S-Adenosyl-L-homocysteine (R07773, EC 2.1.1.195). Catalysed by cobalt-precorrin-5B (C1)-methyltransferase: cbiD (SEEH1578_19440).
Step 9: Cobalt-precorrin 6 => Cobalt-dihydro-precorrin 6. Cobalt-precorrin 6 + NADH + H+ <=> Cobalt-dihydro-precorrin 6 + NAD+ (R05812, EC 1.3.1.106). Catalysed by precorrin-6A/cobalt-precorrin-6A reductase: SEEH1578_19410.
Step 10: Cobalt-dihydro-precorrin 6 => Cobalt-precorrin 7. Cobalt-dihydro-precorrin 6 + S-Adenosyl-L-methionine <=> Cobalt-precorrin 7 + S-Adenosyl-L-homocysteine + CO2 (R07774, EC 2.1.1.196). Catalysed by cobalt-precorrin-6B (C15)-methyltransferase: SEEH1578_19430.
Step 11: Cobalt-precorrin 7 => Cobalt-precorrin 8. Cobalt-precorrin 7 + S-Adenosyl-L-methionine <=> Cobalt-precorrin 8 + S-Adenosyl-L-homocysteine (R07775, EC 2.1.1.289). Catalysed by cobalt-precorrin-7 (C5)-methyltransferase: SEEH1578_19435.
Step 12: Cobalt-precorrin 8 <=> Cobyrinate (R05814, EC 5.4.99.60). Catalysed by precorrin-8X/cobalt-precorrin-8 methylmutase: cbiC (SEEH1578_19445).
Step 13: Cobyrinate => Cob(II)yrinate a,c diamide. Cobyrinate + 2 L-Glutamine + 2 ATP + 2 H2O <=> Cob(II)yrinate a,c diamide + 2 L-Glutamate + 2 ADP + 2 Orthophosphate (R05815, EC 6.3.5.11). Catalysed by cobyrinic acid a,c-diamide synthase: SEEH1578_19455.

[Reaction sequence 5 (genes listed for only part of it)]
Step 1: Uroporphyrinogen III => Precorrin 2. Reaction R03194 (cysG, SEEH1578_05775), as in step 6 of reaction sequence 3.
Step 2: Precorrin 2 => Precorrin 3A. S-Adenosyl-L-methionine + Precorrin 2 <=> S-Adenosyl-L-homocysteine + Precorrin 3A + H+ (R03948, EC 2.1.1.130). Catalysed by precorrin-2/cobalt-factor-2 C20-methyltransferase: SEEH1578_19400.
Step 3: Precorrin 3A => Precorrin 3B. Reaction R05217. No gene is listed for this step.
Step 4: Precorrin 3B => Precorrin 4. S-Adenosyl-L-methionine + Precorrin 3B <=> S-Adenosyl-L-homocysteine + Precorrin 4 (R05180, EC 2.1.1.131). Catalysed by precorrin-3B C17-methyltransferase / cobalt-factor III methyltransferase: cbiH.
Step 5: Precorrin 4 => Precorrin 5. S-Adenosyl-L-methionine + Precorrin 4 <=> S-Adenosyl-L-homocysteine + Precorrin 5 (R05181, EC 2.1.1.133). Catalysed by precorrin-4/cobalt-precorrin-4 C11-methyltransferase: cbiF.
Step 6: Precorrin 5 => Precorrin 6X. Reaction R05219. No gene is listed for this step.
Step 7: Precorrin 6X => Precorrin 6Y. Precorrin 6Y + NADP+ <=> Precorrin 6X + NADPH + H+ (R05150, EC 1.3.1.54). Catalysed by precorrin-6A/cobalt-precorrin-6A reductase: SEEH1578_19410.
Step 8: Precorrin 6Y => Precorrin 8X. Reaction R05149. No gene is listed for this step.
Step 9: Precorrin 8X <=> Hydrogenobyrinate (R05177, EC 5.4.99.61). Catalysed by precorrin-8X/cobalt-precorrin-8 methylmutase: cbiC.
Step 10: Hydrogenobyrinate => Hydrogenobyrinate a,c diamide. Hydrogenobyrinate + 2 L-Glutamine + 2 ATP + 2 H2O <=> Hydrogenobyrinate a,c diamide + 2 Orthophosphate + 2 L-Glutamate + 2 ADP (R05224, EC 6.3.5.9). Catalysed by cobyrinic acid a,c-diamide synthase: SEEH1578_19455.
Step 11: Hydrogenobyrinate a,c diamide => Cob(II)yrinate a,c diamide. Reaction R05227. No gene is listed for this step.

[Further reactions]
- Coproporphyrin III => Fe-coproporphyrin III. Fe-coproporphyrin III + 2 H+ <=> Coproporphyrin III + Fe2+ (R11329, EC 4.99.1.9). Catalysed by protoporphyrin/coproporphyrin ferrochelatase: hemH.
- Cob(I)yrinate a,c diamide => Adenosyl cobyrinate a,c diamide. Cob(I)yrinate a,c diamide + ATP <=> Adenosyl cobyrinate a,c diamide + Triphosphate (R05220, EC 2.5.1.17). Catalysed by cob(I)alamin adenosyltransferase: SEEH1578_17865.
- Uroporphyrinogen I => Coproporphyrinogen I. Uroporphyrinogen I <=> Coproporphyrinogen I + 4 CO2 (R04972, EC 4.1.1.37). Catalysed by uroporphyrinogen decarboxylase: hemE.
- Fe2+ => Fe3+. Oxygen + 4 Fe2+ + 4 H+ <=> 4 Fe3+ + 2 H2O (R00078, EC 1.16.3.1). Catalysed by bacterioferritin: SEEH1578_03290.
- Heme => Heme O. Heme + H2O + trans,trans-Farnesyl diphosphate <=> Heme O + Diphosphate (R07411, EC 2.5.1.141). Catalysed by heme o synthase: SEEH1578_11625.
- Cob(I)alamin => Cobamide coenzyme. ATP + Cob(I)alamin <=> Triphosphate + Cobamide coenzyme (R01492, EC 2.5.1.154, 2.5.1.17). Catalysed by ethanolamine utilization cobalamin adenosyltransferase: SEEH1578_21655; cob(I)alamin adenosyltransferase: SEEH1578_17865.
- L-Threonine => L-Threonine O-3-phosphate. L-Threonine + ATP <=> L-Threonine O-3-phosphate + ADP (R06531, EC 2.7.1.177). Catalysed by L-threonine kinase: SEEH1578_19570.
- L-Threonine O-3-phosphate => D-1-Aminopropan-2-ol O-phosphate. L-Threonine O-3-phosphate <=> D-1-Aminopropan-2-ol O-phosphate + CO2 (R06530, EC 4.1.1.81). Catalysed by threonine-phosphate decarboxylase: SEEH1578_12655.
- Cobinamide => Adenosyl cobinamide. ATP + Cobinamide <=> Triphosphate + Adenosyl cobinamide (R07268, EC 2.5.1.17). Catalysed by cob(I)alamin adenosyltransferase: SEEH1578_17865.

Name of this pathway: Porphyrin metabolism - Salmonella enterica subsp. enterica serovar Heidelberg 41578
KEGG pathway seeh00860
Class: Metabolism > Metabolism of cofactors and vitamins

[Modules complete in this genome]
- Heme biosynthesis, plants and bacteria, glutamate => heme (M00121)
- Cobalamin biosynthesis, cobyrinate a,c-diamide => cobalamin (M00122)
- Siroheme biosynthesis, glutamyl-tRNA => siroheme (M00846)
